469618.10 (emmamglass/PATHGENN): Propanoate metabolism
Organism: Fusobacterium varium ATCC 27725
12 reactions and 27 genes.
The model file names no subsystems; reactions are grouped by the subsystem or pathway that their identifiers have in BiGG, VMH, KEGG or MetaCyc, so a group may be only a fragment of its pathway.
Identifiers like fva:FV113G1_26860 are KEGG genes, often of other species, which seem to stand in for this genome's matching genes.

reaction | equation | compartment | EC | gene rule | PMID
Lactoyl-Coa:Propanoate Coa-Transferase | Lactoyl-CoA + Propionate <=> L-Lactate + Propionyl-CoA | cytosol | 2.8.3.-, 2.8.3.1 | fva:FV113G1_26860 or cpro:CPRO_16170 | -
2-oxobutanoate:ferredoxin 2-oxidoreductase (CoA-propanoylating) | CoA + 2-Oxobutyrate + 2 Oxidizedferredoxin <=> CO2 + H+ + Propionyl-CoA + 2 Reducedferredoxin | cytosol | 1.2.7.1, 1.2.7.2 | fva:FV113G1_04670 or fva:FV113G1_04700 or fva:FV113G1_27510 or fva:FV113G1_04690 or harc:HARCEL1_04935 or ful:C4N20_03945 | -
PTAALT-RXN | Phosphate + Propionyl-CoA <=> Propionyl phosphate + CoA | cytosol | 2.3.1.-, 2.3.1.222, 2.3.1.8 | rtg:NCTC13098_06494 or ful:C4N20_01465 or fva:FV113G1_32190 or fva:FV113G1_09980 | -
ATP:propanoate phosphotransferase | ATP + Propionate <=> ADP + Propionyl phosphate | cytosol | 2.7.2.1, 2.7.2.15 | fva:FV113G1_09970 | -
2-Oxobutanoate formate lyase | CoA + 2-Oxobutyrate <=> Formate + Propionyl-CoA | cytosol | 2.3.1.-, 2.3.1.54 | fva:FV113G1_01690 | -
Propane-1,2-Diol Hydro-Lyase | (2S)-propane-1,2-diol => Propanal + H2O | cytosol | 4.2.1.28 | ful:C4N20_01490 or ful:C4N20_01500 or ful:C4N20_01495 | -
Propane-1,3-diol:NAD+ 1-oxidoreductase | NADH + H+ + Propanal <=> Optal + NAD | cytosol | 1.1.1.1, 1.1.1.202 | yel:LC20_02023 or ful:C4N20_01510 or fpd:CTM68_02785 | -
Propane-1,2-diol:NAD+ oxidoreductase | 1,2-Propanediol + NAD <=> NADH + H+ + L-Lactaldehyde | cytosol | 1.1.1.77 | roc:HF520_02765 | -
Acetoacetyl-CoA:acetate CoA-transferase | Acetate + Acetoacetyl-CoA <=> Acetyl-CoA + Acetoacetate | cytosol | 2.8.3.-, 2.8.3.8 | fva:FV113G1_05330 or fva:FV113G1_05320 | -
Glycerone-Phosphate Phosphate-Lyase (Methylglyoxal-Forming) | Glycerone-phosphate => Phosphate + 2-Oxopropanal | cytosol | 4.2.3.3 | fva:FV113G1_26430 | -
Lactoyl-CoA hydro-lyase | Lactoyl-CoA <=> H2O + Acrylyl-CoA | cytosol | 4.2.1.54 | fnf:BSQ88_08505 or cbn:CbC4_1682 | -
2-Hydroxybutyrate:NAD+ oxidoreductase | 2-Hydroxybutyrate + NAD <=> NADH + H+ + 2-Oxobutyrate | cytosol | 1.1.1.27 | ful:C4N20_05575 | -